AGORA2 Escherichia coli P0304777 14: Glycerophospholipid metabolism (part 1 of 2)
Organism: Escherichia coli P0304777 14
190 reactions and 28 genes.

- 14-methyl-hexa-decanoyl-ACP + CoA <-> acyl carrier protein + fa12coa,Anteiso-C17:0 CoA Anteisoheptadecanoyl-CoA in the cytosol. 14-methyl-hexa-decanoyl-ACP[acyl-carrier-protein] transferase (EC 2.3.1.180), encoded by ECP030477714_RS07040. MetaNetX MNXR53361.
- 2-methylbutanoyl-CoA(4-) + acyl carrier protein <-> 2-methylbutanoyl-ACP,2-methylbutyryl-ACP + CoA in the cytosol. 2-methylbutanoyl-CoA[acyl-carrier-protein] transferase (EC 2.3.1.180), encoded by ECP030477714_RS07040. MetaNetX MNXR53357.
- 12-methyl-tetra-decanoyl-ACP + CoA <-> acyl carrier protein + fa4coa,Anteiso-C15:0 CoA Anteisopentadecanoyl-CoA in the cytosol. 12-methyl-tetra-decanoyl-ACP[acyl-carrier-protein] transferase (EC 2.3.1.180), encoded by ECP030477714_RS07040. MetaNetX MNXR53360.
- acyl carrier protein + isobutyryl-CoA(4-) <-> 2-methylpropionyl-ACP,isobutyryl-ACP + CoA in the cytosol. 2-methylpropionyl-CoA[acyl-carrier-protein] transferase (EC 2.3.1.180), encoded by ECP030477714_RS07040. MetaNetX MNXR53359.
- 14-methyl-pentadecanoyl-ACP + CoA <-> acyl carrier protein + fa6coa,Iso-C16:0 CoA Isohexadecanoyl-CoA in the cytosol. 14-methyl-pentadecanoyl-ACP[acyl-carrier-protein] transferase (EC 2.3.1.180), encoded by ECP030477714_RS07040. MetaNetX MNXR53365.
- 15-methyl-hexa-decanoyl-ACP + CoA <-> acyl carrier protein + fa11coa, Iso-C17:0 CoA Isoheptadecanoyl-CoA in the cytosol. 15-methyl-hexa-decanoyl-ACP[acyl-carrier-protein] transferase (EC 2.3.1.180), encoded by ECP030477714_RS07040. MetaNetX MNXR53363.
- 13-methyl-tetra-decanoyl-ACP + CoA <-> acyl carrier protein + fa3coa,Iso-C15:0 CoA Isopentadecanoyl-CoA in the cytosol. 13-methyl-tetra-decanoyl-ACP[acyl-carrier-protein] transferase (EC 2.3.1.180), encoded by ECP030477714_RS07040. MetaNetX MNXR53362.
- 12-methyl-tridecanoyl-ACP + CoA <-> acyl carrier protein + fa1coa,Iso-C14:0 CoA Isotetradecanoyl-CoA in the cytosol. 12-methyl-tridecanoyl-ACP[acyl-carrier-protein] transferase (EC 2.3.1.180), encoded by ECP030477714_RS07040. MetaNetX MNXR53364.
- acyl carrier protein + Isovaleryl-CoA <-> 3-methylbutanoyl-ACP,isovaleryl-ACP + CoA in the cytosol. 3-methylbutanoyl-CoA[acyl-carrier-protein] transferase (EC 2.3.1.180), encoded by ECP030477714_RS07040. MetaNetX MNXR53358.
- CoA + Palmitoyl-ACP (n-C16:0ACP) <-> acyl carrier protein + Palmitoyl-CoA (n-C16:0CoA) in the cytosol. hexadecanoyl-ACP[acyl-carrier-protein] transferase (EC 2.3.1.180), encoded by ECP030477714_RS07040. MetaNetX MNXR78083.
- CoA + Octadecanoyl-ACP (n-C18:0ACP) <-> acyl carrier protein + Stearoyl-CoA (n-C18:0CoA) in the cytosol. stearyl-ACP[acyl-carrier-protein] transferase (EC 2.3.1.180), encoded by ECP030477714_RS07040. MetaNetX MNXR53368.
- CoA + Myristoyl-ACP (n-C14:0ACP) <-> acyl carrier protein + Tetradecanoyl-CoA (n-C14:0CoA) in the cytosol. tetradecanoyl-ACP[acyl-carrier-protein] transferase (EC 2.3.1.180), encoded by ECP030477714_RS07040. MetaNetX MNXR53366.
- 1-tetradecanoyl-sn-glycerol 3-phosphate + Tetradecanoyl-CoA (n-C14:0CoA) -> CoA + 1,2-ditetradecanoyl-sn-glycerol 3-phosphate in the cytosol. myristoyl-1-acylglycerol-3-phosphate O-acyltransferase (EC 2.3.1.51), encoded by ECP030477714_RS18080. MetaNetX MNXR94333.
- CTP + H+ + 1,2-ditetradecanoyl-sn-glycerol 3-phosphate -> CDP-1,2-ditetradecanoylglycerol + Diphosphate in the cytosol. CDP-diacylglycerol synthetase (n-C14:0) (EC 2.7.7.41), encoded by ECP030477714_RS08875 or ECP030477714_RS02405. MetaNetX MNXR82152.
- CDP-1,2-ditetradecanoylglycerol + H2O -> CMP + 2 H+ + 1,2-ditetradecanoyl-sn-glycerol 3-phosphate in the cytosol. CDP-Diacylglycerol pyrophostatase (n-C14:0) (EC 3.6.1.26), encoded by ECP030477714_RS21110. MetaNetX MNXR81884.
- CDP-1,2-ditetradecanoylglycerol + Glycerol 3-phosphate -> CMP + H+ + Phosphatidylglycerophosphate (ditetradecanoyl, n-C14:0) in the cytosol. Phosphatidylglycerol synthase (n-C14:0) (EC 2.7.8.5), encoded by ECP030477714_RS08870 or ECP030477714_RS11850. MetaNetX MNXR69693.
- H2O + Phosphatidylglycerophosphate (ditetradecanoyl, n-C14:0) -> Phosphatidylglycerol (ditetradecanoyl, n-C14:0) + phosphate in the cytosol. phosphatidylglycerol phosphate phosphatase (n-C14:0) (EC 3.1.3.27), encoded by ECP030477714_RS03605 or ECP030477714_RS08365. MetaNetX MNXR94243.
- 2 Phosphatidylglycerol (ditetradecanoyl, n-C14:0) <-> cardiolipin (tetratetradecanoyl, n-C14:0) + Glycerol in the cytosol. myristoyl-cardiolipin synthase (EC 2.7.8.-), encoded by ECP030477714_RS05455 or ECP030477714_RS07730. MetaNetX MNXR94338.
- 2 Phosphatidylglycerol (dihexadecanoyl, n-C16:0) <-> cardiolipin (tetrahexadecanoyl, n-C16:0) + Glycerol in the cytosol. palmitoyl-cardiolipin synthase (EC 2.7.8.-), encoded by ECP030477714_RS07730 or ECP030477714_RS05455. MetaNetX MNXR80553.
- 2 Phosphatidylglycerol (dioctadecanoyl, n-C18:0) <-> cardiolipin (tetraoctadecanoyl, n-C18:0) + Glycerol in the cytosol. stearoyl-cardiolipin synthase (EC 2.7.8.-), encoded by ECP030477714_RS07730 or ECP030477714_RS05455. MetaNetX MNXR80555.
- 2 Phosphatidylglycerol (12-methyl-tetradecanoyl, anteiso-C15) <-> cardiolipin (12-methyl-tetradecanoyl, anteiso-C15) + Glycerol in the cytosol. anteisopentadecanoyl-cardiolipin synthase (EC 2.7.8.-), encoded by ECP030477714_RS05455 or ECP030477714_RS07730. MetaNetX MNXR80560.
- 2 Phosphatidylglycerol (14-methyl-hexadecanoyl, anteiso-C17) <-> cardiolipin (14-methyl-hexadecanoyl, anteiso-C17) + Glycerol in the cytosol. anteisoheptadecanoyl-cardiolipin synthase (EC 2.7.8.-), encoded by ECP030477714_RS07730 or ECP030477714_RS05455. MetaNetX MNXR80557.
- 2 Phosphatidylglycerol (12-methyltridecanoyl, iso-C14) <-> cardiolipin (12-methyl-tridecanoyl, iso-C14) + Glycerol in the cytosol. isotetradecanoyl-cardiolipin synthase (EC 2.7.8.-), encoded by ECP030477714_RS05455 or ECP030477714_RS07730. MetaNetX MNXR80558.
- 2 Phosphatidylglycerol (13-methyltetradecanoyl, iso-C15) <-> cardiolipin (13-methyl-tetradecanoyl, iso-C15) + Glycerol in the cytosol. isopentadecanoyl-cardiolipin synthase (EC 2.7.8.-), encoded by ECP030477714_RS05455 or ECP030477714_RS07730. MetaNetX MNXR80559.
- 2 Phosphatidylglycerol (14-methylpentadecanoyl, iso-C16) <-> cardiolipin (14-methyl-pentadecanoyl, iso-C16) + Glycerol in the cytosol. isohexadecanoyl-cardiolipin synthase (EC 2.7.8.-), encoded by ECP030477714_RS05455 or ECP030477714_RS07730. MetaNetX MNXR80561.
- 2 Phosphatidylglycerol (15-methyl-hexadecanoyl, iso-C17) <-> cardiolipin (15-methyl-hexadecanoyl, iso-C17) + Glycerol in the cytosol. isoheptadecanoyl-cardiolipin synthase (EC 2.7.8.-), encoded by ECP030477714_RS05455 or ECP030477714_RS07730. MetaNetX MNXR80556.
- Glycerol + NAD+ -> glycerone + H+ + NADH in the cytosol. Glycerol dehydrogenase (EC 1.1.1.6), encoded by ECP030477714_RS04390 or ECP030477714_RS23070. MetaNetX MNXR69172.
- ATP + Glycerol -> ADP + Glycerol 3-phosphate + H+ in the cytosol. Glycerol Kinase (EC 2.7.1.30), encoded by ECP030477714_RS21150. Rhea 21647; KEGG R00847; MetaNetX MNXR100348.
- Dodecanoyl-ACP (n-C12:0ACP) + Glycerol 3-phosphate -> 1-acyl-sn-glycerol 3-phosphate(2-) + acyl carrier protein in the cytosol. glycerol-3-phosphate acyltransferase (C12:0) (EC 2.3.1.15), encoded by ECP030477714_RS23575 or (ECP030477714_RS18330 and ECP030477714_RS07030). MetaNetX MNXR55513.
- 1-acyl-sn-glycerol 3-phosphate(2-) + Dodecanoyl-ACP (n-C12:0ACP) -> acyl carrier protein + 1,2-didodecanoyl-sn-glycerol 3-phosphate in the cytosol. 1-tetradecanoyl-sn-glycerol 3-phosphate O-acyltransferase (n-C12:0) (EC 2.3.1.51), encoded by ECP030477714_RS18080. MetaNetX MNXR68311.
- CTP + H+ + 1,2-didodecanoyl-sn-glycerol 3-phosphate -> CDP-1,2-didodecanoylglycerol + Diphosphate in the cytosol. CDP-diacylglycerol synthetase (n-C12:0) (EC 2.7.7.41), encoded by ECP030477714_RS08875 or ECP030477714_RS02405. MetaNetX MNXR68647.
- CDP-1,2-didodecanoylglycerol + H2O -> CMP + 2 H+ + 1,2-didodecanoyl-sn-glycerol 3-phosphate in the cytosol. CDP-Diacylglycerol pyrophostatase (n-C12:0) (EC 3.6.1.26), encoded by ECP030477714_RS21110. MetaNetX MNXR68488.
- CDP-1,2-didodecanoylglycerol + Glycerol 3-phosphate -> CMP + H+ + Phosphatidylglycerophosphate (didodecanoyl, n-C12:0) in the cytosol. Phosphatidylglycerol synthase (n-C12:0) (EC 2.7.8.5), encoded by ECP030477714_RS08870 or ECP030477714_RS11850. MetaNetX MNXR69692.
- H2O + Phosphatidylglycerophosphate (didodecanoyl, n-C12:0) -> Phosphatidylglycerol (didodecanoyl, n-C12:0) + phosphate in the cytosol. phosphatidylglycerol phosphate phosphatase (n-C14:0) (EC 3.1.3.27), encoded by ECP030477714_RS03605 or ECP030477714_RS08365. MetaNetX MNXR69680.
- CDP-1,2-didodecanoylglycerol + L-serine -> CMP + H+ + phosphatidylserine (didodecanoyl, n-C12:0) in the cytosol. Phosphatidylserine syntase (n-C12:0) (EC 2.7.8.8), encoded by ECP030477714_RS15475. MetaNetX MNXR69812.
- H+ + phosphatidylserine (didodecanoyl, n-C12:0) -> CO2 + phosphatidylethanolamine (didodecanoyl, n-C12:0) in the cytosol. Phosphatidylserine decarboxylase (n-C12:0) (EC 4.1.1.65), encoded by ECP030477714_RS24185. MetaNetX MNXR84034.
- 1-acyl-sn-glycerol 3-phosphate(2-) + H2O -> laurate + Glycerol 3-phosphate + H+ in the cytosol. Lysophospholipase L1 (2-acylglycerophosphotidate, n-C12:0) (EC 3.1.1.5), encoded by ECP030477714_RS22655. MetaNetX MNXR3269.
- Glycerol 3-phosphate + Myristoyl-ACP (n-C14:0ACP) -> 1-tetradecanoyl-sn-glycerol 3-phosphate + acyl carrier protein in the cytosol. glycerol-3-phosphate acyltransferase (C14:0) (EC 2.3.1.15), encoded by ECP030477714_RS23575 or (ECP030477714_RS07030 and ECP030477714_RS18330). MetaNetX MNXR69065.
- 1-tetradecanoyl-sn-glycerol 3-phosphate + Myristoyl-ACP (n-C14:0ACP) -> acyl carrier protein + 1,2-ditetradecanoyl-sn-glycerol 3-phosphate in the cytosol. 1-tetradecanoyl-sn-glycerol 3-phosphate O-acyltransferase (n-C14:0) (EC 2.3.1.51), encoded by ECP030477714_RS18080. MetaNetX MNXR81582.
- 1-tetradecanoyl-sn-glycerol 3-phosphate + H2O -> Glycerol 3-phosphate + H+ + tetradecanoate (n-C14:0) in the cytosol. Lysophospholipase L1 (2-acylglycerophosphotidate, n-C14:0) (EC 3.1.1.5), encoded by ECP030477714_RS22655. MetaNetX MNXR3270.
- Glycerol 3-phosphate + cis-tetradec-7-enoyl-[acyl-carrier protein] (n-C14:1) -> 1-tetradec-7-enoyl-sn-glycerol 3-phosphate + acyl carrier protein in the cytosol. glycerol-3-phosphate acyltransferase (C14:1) (EC 2.3.1.15), encoded by ECP030477714_RS23575 or (ECP030477714_RS18330 and ECP030477714_RS07030). MetaNetX MNXR69066.
- 1-tetradec-7-enoyl-sn-glycerol 3-phosphate + cis-tetradec-7-enoyl-[acyl-carrier protein] (n-C14:1) -> acyl carrier protein + 1,2-ditetradec-7-enoyl-sn-glycerol 3-phosphate in the cytosol. 1-tetradec-7-enoyl-sn-glycerol 3-phosphate O-acyltransferase (n-C14:1) (EC 2.3.1.51), encoded by ECP030477714_RS18080. MetaNetX MNXR68313.
- CTP + H+ + 1,2-ditetradec-7-enoyl-sn-glycerol 3-phosphate -> CDP-1,2-ditetradec-7-enoylglycerol + Diphosphate in the cytosol. CDP-diacylglycerol synthetase (n-C14:1) (EC 2.7.7.41), encoded by ECP030477714_RS08875 or ECP030477714_RS02405. MetaNetX MNXR68649.
- CDP-1,2-ditetradec-7-enoylglycerol + H2O -> CMP + 2 H+ + 1,2-ditetradec-7-enoyl-sn-glycerol 3-phosphate in the cytosol. CDP-Diacylglycerol pyrophostatase (n-C14:1) (EC 3.6.1.26), encoded by ECP030477714_RS21110. MetaNetX MNXR68490.
- CDP-1,2-ditetradec-7-enoylglycerol + Glycerol 3-phosphate -> CMP + H+ + Phosphatidylglycerophosphate (ditetradec-7-enoyl, n-C14:1) in the cytosol. Phosphatidylglycerol synthase (n-C14:1) (EC 2.7.8.5), encoded by ECP030477714_RS08870 or ECP030477714_RS11850. MetaNetX MNXR69694.
- H2O + Phosphatidylglycerophosphate (ditetradec-7-enoyl, n-C14:1) -> Phosphatidylglycerol (ditetradec-7-enoyl, n-C14:1) + phosphate in the cytosol. phosphatidylglycerol phosphate phosphatase (n-C14:1) (EC 3.1.3.27), encoded by ECP030477714_RS03605 or ECP030477714_RS08365. MetaNetX MNXR94244.
- CDP-1,2-ditetradec-7-enoylglycerol + L-serine -> CMP + H+ + phosphatidylserine (ditetradec-7-enoyl, n-C14:1) in the cytosol. Phosphatidylserine syntase (n-C14:1) (EC 2.7.8.8), encoded by ECP030477714_RS15475. MetaNetX MNXR69814.
- H+ + phosphatidylserine (ditetradec-7-enoyl, n-C14:1) -> CO2 + phosphatidylethanolamine (ditetradec-7-enoyl, n-C14:1) in the cytosol. Phosphatidylserine decarboxylase (n-C14:1) (EC 4.1.1.65), encoded by ECP030477714_RS24185. MetaNetX MNXR94266.
- 1-tetradec-7-enoyl-sn-glycerol 3-phosphate + H2O -> Glycerol 3-phosphate + H+ + tetradecenoate (n-C14:1) in the cytosol. Lysophospholipase L1 (2-acylglycerophosphotidate, n-C14:1) (EC 3.1.1.5), encoded by ECP030477714_RS22655. MetaNetX MNXR69333.
- Glycerol 3-phosphate + Palmitoyl-ACP (n-C16:0ACP) -> 1-hexadecanoyl-sn-glycerol 3-phosphate + acyl carrier protein in the cytosol. glycerol-3-phosphate acyltransferase (C16:0) (EC 2.3.1.15), encoded by ECP030477714_RS23575 or (ECP030477714_RS07030 and ECP030477714_RS18330). MetaNetX MNXR69067.
- 1-hexadecanoyl-sn-glycerol 3-phosphate + Palmitoyl-CoA (n-C16:0CoA) -> CoA + 1,2-dihexadecanoyl-sn-glycerol 3-phosphate in the cytosol. palmitoyl-1-acylglycerol-3-phosphate O-acyltransferase (EC 2.3.1.51), encoded by ECP030477714_RS18080. MetaNetX MNXR94332.
- CTP + H+ + 1,2-dihexadecanoyl-sn-glycerol 3-phosphate -> CDP-1,2-dihexadecanoylglycerol + Diphosphate in the cytosol. CDP-diacylglycerol synthetase (n-C16:0) (EC 2.7.7.41), encoded by ECP030477714_RS02405 or ECP030477714_RS08875. MetaNetX MNXR82153.
- CDP-1,2-dihexadecanoylglycerol + H2O -> CMP + 2 H+ + 1,2-dihexadecanoyl-sn-glycerol 3-phosphate in the cytosol. CDP-Diacylglycerol pyrophostatase (n-C16:0) (EC 3.6.1.26), encoded by ECP030477714_RS21110. MetaNetX MNXR81885.
- CDP-1,2-dihexadecanoylglycerol + Glycerol 3-phosphate -> CMP + H+ + Phosphatidylglycerophosphate (dihexadecanoyl, n-C16:0) in the cytosol. Phosphatidylglycerol synthase (n-C16:0) (EC 2.7.8.5), encoded by ECP030477714_RS08870 or ECP030477714_RS11850. MetaNetX MNXR69695.
- H2O + Phosphatidylglycerophosphate (dihexadecanoyl, n-C16:0) -> Phosphatidylglycerol (dihexadecanoyl, n-C16:0) + phosphate in the cytosol. phosphatidylglycerol phosphate phosphatase (n-C16:0) (EC 3.1.3.27), encoded by ECP030477714_RS03605 or ECP030477714_RS08365. MetaNetX MNXR69683.
- CDP-1,2-dihexadecanoylglycerol + L-serine -> CMP + H+ + phosphatidylserine (dihexadecanoyl, n-C16:0) in the cytosol. Phosphatidylserine syntase (n-C16:0) (EC 2.7.8.8), encoded by ECP030477714_RS15475. MetaNetX MNXR69815.
- H+ + phosphatidylserine (dihexadecanoyl, n-C16:0) -> CO2 + phosphatidylethanolamine (dihexadecanoyl, n-C16:0) in the cytosol. Phosphatidylserine decarboxylase (n-C16:0) (EC 4.1.1.65), encoded by ECP030477714_RS24185. MetaNetX MNXR69804.
- 1-hexadecanoyl-sn-glycerol 3-phosphate + Palmitoyl-ACP (n-C16:0ACP) -> acyl carrier protein + 1,2-dihexadecanoyl-sn-glycerol 3-phosphate in the cytosol. 1-hexadecanoyl-sn-glycerol 3-phosphate O-acyltransferase (n-C16:0) (EC 2.3.1.51), encoded by ECP030477714_RS18080. MetaNetX MNXR81583.
- 1-hexadecanoyl-sn-glycerol 3-phosphate + H2O -> Glycerol 3-phosphate + H+ + Hexadecanoate (n-C16:0) in the cytosol. Lysophospholipase L1 (2-acylglycerophosphotidate, n-C16:0) (EC 3.1.1.5), encoded by ECP030477714_RS22655. MetaNetX MNXR69334.
- Glycerol 3-phosphate + cis-hexadec-9-enoyl-[acyl-carrier protein] (n-C16:1) -> 1-hexadec-9-enoyl-sn-glycerol 3-phosphate + acyl carrier protein in the cytosol. glycerol-3-phosphate acyltransferase (C16:1) (EC 2.3.1.15), encoded by ECP030477714_RS23575 or (ECP030477714_RS07030 and ECP030477714_RS18330). MetaNetX MNXR82925.
- 1-hexadec-9-enoyl-sn-glycerol 3-phosphate + cis-hexadec-9-enoyl-[acyl-carrier protein] (n-C16:1) -> acyl carrier protein + 1,2-dihexadec-9-enoyl-sn-glycerol 3-phosphate in the cytosol. 1-hexadec-7-enoyl-sn-glycerol 3-phosphate O-acyltransferase (n-C16:1) (EC 2.3.1.51), encoded by ECP030477714_RS18080. MetaNetX MNXR81585.
- CTP + H+ + 1,2-dihexadec-9-enoyl-sn-glycerol 3-phosphate -> CDP-1,2-dihexadec-9-enoylglycerol + Diphosphate in the cytosol. CDP-diacylglycerol synthetase (n-C16:1) (EC 2.7.7.41), encoded by ECP030477714_RS02405 or ECP030477714_RS08875. MetaNetX MNXR68652.
- CDP-1,2-dihexadec-9-enoylglycerol + H2O -> CMP + 2 H+ + 1,2-dihexadec-9-enoyl-sn-glycerol 3-phosphate in the cytosol. CDP-Diacylglycerol pyrophostatase (n-C16:1) (EC 3.6.1.26), encoded by ECP030477714_RS21110. MetaNetX MNXR68493.
- CDP-1,2-dihexadec-9-enoylglycerol + Glycerol 3-phosphate -> CMP + H+ + Phosphatidylglycerophosphate (dihexadec-9-enoyl, n-C16:1) in the cytosol. Phosphatidylglycerol synthase (n-C16:1) (EC 2.7.8.5), encoded by ECP030477714_RS11850 or ECP030477714_RS08870. MetaNetX MNXR69697.
- H2O + Phosphatidylglycerophosphate (dihexadec-9-enoyl, n-C16:1) -> Phosphatidylglycerol (dihexadec-9-enoyl, n-C16:1) + phosphate in the cytosol. phosphatidylglycerol phosphate phosphatase (n-C16:1) (EC 3.1.3.27), encoded by ECP030477714_RS03605 or ECP030477714_RS08365. MetaNetX MNXR69685.
- CDP-1,2-dihexadec-9-enoylglycerol + L-serine -> CMP + H+ + phosphatidylserine (dihexadec-9-enoyl, n-C16:1) in the cytosol. Phosphatidylserine syntase (n-C16:1) (EC 2.7.8.8), encoded by ECP030477714_RS15475. MetaNetX MNXR69816.
- H+ + phosphatidylserine (dihexadec-9-enoyl, n-C16:1) -> CO2 + phosphatidylethanolamine (dihexadec-9enoyl, n-C16:1) in the cytosol. Phosphatidylserine decarboxylase (n-C16:1) (EC 4.1.1.65), encoded by ECP030477714_RS24185. MetaNetX MNXR84036.
- 1-hexadec-9-enoyl-sn-glycerol 3-phosphate + H2O -> Glycerol 3-phosphate + H+ + Hexadecenoate (n-C16:1) in the cytosol. Lysophospholipase L1 (2-acylglycerophosphotidate, n-C16:1) (EC 3.1.1.5), encoded by ECP030477714_RS22655. MetaNetX MNXR80380.
- Glycerol 3-phosphate + Octadecanoyl-ACP (n-C18:0ACP) -> 1-octadecanoyl-sn-glycerol 3-phosphate + acyl carrier protein in the cytosol. glycerol-3-phosphate acyltransferase (C18:0) (EC 2.3.1.15), encoded by ECP030477714_RS23575 or (ECP030477714_RS07030 and ECP030477714_RS18330). MetaNetX MNXR82926.
- 1-octadecanoyl-sn-glycerol 3-phosphate + Stearoyl-CoA (n-C18:0CoA) -> CoA + 1,2-dioctadecanoyl-sn-glycerol 3-phosphate in the cytosol. stearoyl-1-acylglycerol-3-phosphate O-acyltransferase (EC 2.3.1.51), encoded by ECP030477714_RS18080. MetaNetX MNXR94334.
- CTP + H+ + 1,2-dioctadecanoyl-sn-glycerol 3-phosphate -> CDP-1,2-dioctadecanoylglycerol + Diphosphate in the cytosol. CDP-diacylglycerol synthetase (n-C18:0) (EC 2.7.7.41), encoded by ECP030477714_RS08875 or ECP030477714_RS02405. MetaNetX MNXR82154.
- CDP-1,2-dioctadecanoylglycerol + H2O -> CMP + 2 H+ + 1,2-dioctadecanoyl-sn-glycerol 3-phosphate in the cytosol. CDP-Diacylglycerol pyrophostatase (n-C18:0) (EC 3.6.1.26), encoded by ECP030477714_RS21110. MetaNetX MNXR81886.
- CDP-1,2-dioctadecanoylglycerol + Glycerol 3-phosphate -> CMP + H+ + Phosphatidylglycerophosphate (dioctadecanoyl, n-C18:0) in the cytosol. Phosphatidylglycerol synthase (n-C18:0) (EC 2.7.8.5), encoded by ECP030477714_RS08870 or ECP030477714_RS11850. MetaNetX MNXR69698.
- H2O + Phosphatidylglycerophosphate (dioctadecanoyl, n-C18:0) -> Phosphatidylglycerol (dioctadecanoyl, n-C18:0) + phosphate in the cytosol. phosphatidylglycerol phosphate phosphatase (n-C18:0) (EC 3.1.3.27), encoded by ECP030477714_RS03605 or ECP030477714_RS08365. MetaNetX MNXR69686.
- CDP-1,2-dioctadecanoylglycerol + L-serine -> CMP + H+ + phosphatidylserine (dioctadecanoyl, n-C18:0) in the cytosol. Phosphatidylserine syntase (n-C18:0) (EC 2.7.8.8), encoded by ECP030477714_RS15475. MetaNetX MNXR69817.
- H+ + phosphatidylserine (dioctadecanoyl, n-C18:0) -> CO2 + phosphatidylethanolamine (dioctadecanoyl, n-C18:0) in the cytosol. Phosphatidylserine decarboxylase (n-C18:0) (EC 4.1.1.65), encoded by ECP030477714_RS24185. MetaNetX MNXR69806.
- 1-octadecanoyl-sn-glycerol 3-phosphate + Octadecanoyl-ACP (n-C18:0ACP) -> acyl carrier protein + 1,2-dioctadecanoyl-sn-glycerol 3-phosphate in the cytosol. 1-octadecanoyl-sn-glycerol 3-phosphate O-acyltransferase (n-C18:0) (EC 2.3.1.51), encoded by ECP030477714_RS18080. MetaNetX MNXR81586.
- 1-octadecanoyl-sn-glycerol 3-phosphate + H2O -> Glycerol 3-phosphate + H+ + octadecanoate (n-C18:0) in the cytosol. Lysophospholipase L1 (2-acylglycerophosphotidate, n-C18:0) (EC 3.1.1.5), encoded by ECP030477714_RS22655. MetaNetX MNXR69336.
- Glycerol 3-phosphate + cis-octadec-11-enoyl-[acyl-carrier protein] (n-C18:1) -> 1-octadec-11-enoyl-sn-glycerol 3-phosphate + acyl carrier protein in the cytosol. glycerol-3-phosphate acyltransferase (C18:1) (EC 2.3.1.15), encoded by ECP030477714_RS23575 or (ECP030477714_RS07030 and ECP030477714_RS18330). MetaNetX MNXR82928.
- 1-octadec-11-enoyl-sn-glycerol 3-phosphate + cis-octadec-11-enoyl-[acyl-carrier protein] (n-C18:1) -> acyl carrier protein + 1,2-dioctadec-11-enoyl-sn-glycerol 3-phosphate in the cytosol. 1-octadec-7-enoyl-sn-glycerol 3-phosphate O-acyltransferase (n-C18:1) (EC 2.3.1.51), encoded by ECP030477714_RS18080. MetaNetX MNXR81588.
- CTP + H+ + 1,2-dioctadec-11-enoyl-sn-glycerol 3-phosphate -> CDP-1,2-dioctadec-11-enoylglycerol + Diphosphate in the cytosol. CDP-diacylglycerol synthetase (n-C18:1) (EC 2.7.7.41), encoded by ECP030477714_RS08875 or ECP030477714_RS02405. MetaNetX MNXR68654.
- CDP-1,2-dioctadec-11-enoylglycerol + H2O -> CMP + 2 H+ + 1,2-dioctadec-11-enoyl-sn-glycerol 3-phosphate in the cytosol. CDP-Diacylglycerol pyrophostatase (n-C18:1) (EC 3.6.1.26), encoded by ECP030477714_RS21110. MetaNetX MNXR68495.
- CDP-1,2-dioctadec-11-enoylglycerol + Glycerol 3-phosphate -> CMP + H+ + Phosphatidylglycerophosphate (dioctadec-11-enoyl, n-C18:1) in the cytosol. Phosphatidylglycerol synthase (n-C18:1) (EC 2.7.8.5), encoded by ECP030477714_RS08870 or ECP030477714_RS11850. MetaNetX MNXR69699.
- H2O + Phosphatidylglycerophosphate (dioctadec-11-enoyl, n-C18:1) -> Phosphatidylglycerol (dioctadec-11-enoyl, n-C18:1) + phosphate in the cytosol. phosphatidylglycerol phosphate phosphatase (n-C18:1) (EC 3.1.3.27), encoded by ECP030477714_RS03605 or ECP030477714_RS08365. MetaNetX MNXR69687.
- CDP-1,2-dioctadec-11-enoylglycerol + L-serine -> CMP + H+ + phosphatidylserine (dioctadec-11-enoyl, n-C18:1) in the cytosol. Phosphatidylserine syntase (n-C18:1) (EC 2.7.8.8), encoded by ECP030477714_RS15475. MetaNetX MNXR69818.
- H+ + phosphatidylserine (dioctadec-11-enoyl, n-C18:1) -> CO2 + phosphatidylethanolamine (dioctadec-11-enoyl, n-C18:1) in the cytosol. Phosphatidylserine decarboxylase (n-C18:1) (EC 4.1.1.65), encoded by ECP030477714_RS24185. MetaNetX MNXR69807.
- 1-octadec-11-enoyl-sn-glycerol 3-phosphate + H2O -> Glycerol 3-phosphate + H+ + octadecenoate (n-C18:1) in the cytosol. Lysophospholipase L1 (2-acylglycerophosphotidate, n-C18:1) (EC 3.1.1.5), encoded by ECP030477714_RS22655. MetaNetX MNXR69337.
- fa4coa,Anteiso-C15:0 CoA Anteisopentadecanoyl-CoA + Glycerol 3-phosphate + H+ -> 1-anteisopentadecanoyl-sn-glycerol 3-phosphate (12-methyl-tetradecanoyl, anteiso-C15) + CoA in the cytosol. anteisopentadecanoyl-glycerol-3-phosphate O-acyltransferase (EC 2.3.1.15), encoded by ECP030477714_RS23575 or (ECP030477714_RS18330 and ECP030477714_RS07030). MetaNetX MNXR28666.
- 1-anteisopentadecanoyl-sn-glycerol 3-phosphate (12-methyl-tetradecanoyl, anteiso-C15) + fa4coa,Anteiso-C15:0 CoA Anteisopentadecanoyl-CoA -> CoA + H+ + 1,2-dianteisopentadecanoyl-sn-glycerol 3-phosphate (12-methyl-tetradecanoyl, anteiso-C15) in the cytosol. anteisopentadecanoyl-1-acylglycerol-3-phosphate O-acyltransferase (EC 2.3.1.51), encoded by ECP030477714_RS18080. MetaNetX MNXR28675.
- CTP + H+ + 1,2-dianteisopentadecanoyl-sn-glycerol 3-phosphate (12-methyl-tetradecanoyl, anteiso-C15) -> CDP-1,2-dianteisopentadecanoylglycerol (12-methyl-tetradecanoyl, anteiso-C15) + Diphosphate in the cytosol. anteisopentadecanoyl-phosphatidate cytidylyltransferase (EC 2.7.7.41), encoded by ECP030477714_RS02405 or ECP030477714_RS08875. MetaNetX MNXR80505.
- CDP-1,2-dianteisopentadecanoylglycerol (12-methyl-tetradecanoyl, anteiso-C15) + Glycerol 3-phosphate -> CMP + H+ + Phosphatidylglycerophosphate (12-methyl-tetradecanoyl, anteiso-C15) in the cytosol. anteisopentadecanoyl-CDPdiacylglycerolsn-glycerol-3-phosphate 3-phosphatidyltransferase (EC 2.7.8.5), encoded by ECP030477714_RS08870 or ECP030477714_RS11850. MetaNetX MNXR28720.
- H2O + Phosphatidylglycerophosphate (12-methyl-tetradecanoyl, anteiso-C15) -> Phosphatidylglycerol (12-methyl-tetradecanoyl, anteiso-C15) + phosphate in the cytosol. anteisopentadecanoyl-Phosphatidylglycerophosphate phosphohydrolase (EC 3.1.3.27), encoded by ECP030477714_RS03605 or ECP030477714_RS08365. MetaNetX MNXR28726.
- CDP-1,2-dianteisopentadecanoylglycerol (12-methyl-tetradecanoyl, anteiso-C15) + L-serine -> CMP + H+ + Phosphatidylserine (12-methyl-tetradecanoyl, anteiso-C15) in the cytosol. anteisopentadecanoyl-CDPdiacylglycerol-serine O-phosphatidyltransferase (EC 2.7.8.8), encoded by ECP030477714_RS15475. MetaNetX MNXR28687.
- H+ + Phosphatidylserine (12-methyl-tetradecanoyl, anteiso-C15) -> CO2 + Phosphatidylethanolamine (12-methyl-tetradecanoyl, anteiso-C15) in the cytosol. anteisopentadecanoyl-phosphatidylserine decarboxylase (EC 4.1.1.65), encoded by ECP030477714_RS24185. MetaNetX MNXR28693.
- fa12coa,Anteiso-C17:0 CoA Anteisoheptadecanoyl-CoA + Glycerol 3-phosphate -> 1-anteisoheptadecanoyl-sn-glycerol 3-phosphate (14-methyl-hexadecanoyl, anteiso-C17) + CoA in the cytosol. anteisoheptadecanoyl-glycerol-3-phosphate O-acyltransferase (EC 2.3.1.15), encoded by ECP030477714_RS23575 or (ECP030477714_RS07030 and ECP030477714_RS18330). MetaNetX MNXR28663.
- 1-anteisoheptadecanoyl-sn-glycerol 3-phosphate (14-methyl-hexadecanoyl, anteiso-C17) + fa12coa,Anteiso-C17:0 CoA Anteisoheptadecanoyl-CoA -> CoA + 1,2-dianteisoheptadecanoyl-sn-glycerol 3-phosphate (14-methyl-hexadecanoyl, anteiso-C17) in the cytosol. anteisoheptadecanoyl-1-acylglycerol-3-phosphate O-acyltransferase (EC 2.3.1.51), encoded by ECP030477714_RS18080. MetaNetX MNXR28671.
- CTP + H+ + 1,2-dianteisoheptadecanoyl-sn-glycerol 3-phosphate (14-methyl-hexadecanoyl, anteiso-C17) -> CDP-1,2-dianteisoheptadecanoylglycerol (14-methyl-hexadecanoyl, anteiso-C17) + Diphosphate in the cytosol. anteisoheptadecanoyl-phosphatidate cytidylyltransferase (EC 2.7.7.41), encoded by ECP030477714_RS08875 or ECP030477714_RS02405. MetaNetX MNXR80502.